Nicotinate and nicotinamide metabolism in Catenibacterium mitsuokai (metagenomic species pangenome msp_0458)
Subsystem of Gut microbiome atlas model msp_0458, a genome-scale metabolic model of Catenibacterium mitsuokai (metagenomic species pangenome msp_0458). It holds 17 reactions.
The model file names no subsystems; reactions are grouped by the subsystem or pathway that their identifiers have in BiGG, VMH, KEGG or MetaCyc, so a group may be only a fragment of its pathway.

reaction | equation | compartment | EC | gene rule | PMID
NAD+ phosphohydrolase | H2O + NAD => AMP + Nicotinamide ribonucleotide | cytosol | 3.6.1.22, 3.6.1.9 | - | -
ATP:nicotinamide-nucleotide adenylyltransferase | ATP + Nicotinamide ribonucleotide <=> NAD + PPi | cytosol | 2.7.7.1, 2.7.7.18 | - | -
Nicotinamide-D-ribonucleotide amidohydrolase | H2O + Nicotinamide ribonucleotide => NH3 + Nicotinate ribonucleotide | cytosol | 3.5.1.42 | - | -
Nicotinate D-ribonucleotide:pyrophosphate phosphoribosyltransferase | PPi + Nicotinate ribonucleotide <=> H+ + PRPP + Niacin | cytosol | 2.4.2.11 | - | -
Nicotinate-nucleotide:pyrophosphate phosphoribosyltransferase | CO2 + PPi + Nicotinate ribonucleotide <=> 2 H+ + PRPP + Quinolinate | cytosol | 2.4.2.19 | - | -
Nicotinate D-ribonucleoside:orthophosphate ribosyltransferase | Phosphate + Nicotinate D-ribonucleoside <=> Niacin + Ribose 1-phosphate | cytosol | 2.4.2.1 | - | -
N-Ribosylnicotinamide:orthophosphate ribosyltransferase | Phosphate + N-Ribosylnicotinamide <=> Nicotinamide + Ribose 1-phosphate | cytosol | 2.4.2.1 | - | -
Nicotinamide amidohydrolase | H2O + Nicotinamide => NH3 + Niacin | cytosol | 3.5.1.19 | - | -
ATP:nicotinamide-nucleotide adenylyltransferase | ATP + Nicotinate ribonucleotide <=> PPi + Deamido-NAD | cytosol | 2.7.7.1, 2.7.7.18 | - | -
Deamido-NAD+:L-glutamine amido-ligase (AMP-forming) | H2O + ATP + L-Glutamine + Deamido-NAD => NAD + PPi + AMP + L-Glutamate | cytosol | 6.3.5.1 | - | -
Deamino-NAD+ nucleotidohydrolase | H2O + Deamido-NAD => AMP + Nicotinate ribonucleotide | cytosol | 3.6.1.9, 3.6.1.22 | - | -
Nicotinate D-ribonucleotide phosphohydrolase | H2O + Nicotinate ribonucleotide => Phosphate + H+ + Nicotinate D-ribonucleoside | cytosol | 3.1.3.5 | - | -
Nicotinamide ribonucleotide phosphohydrolase | H2O + Nicotinamide ribonucleotide => Phosphate + H+ + N-Ribosylnicotinamide | cytosol | 3.1.3.5 | - | -
ATP:NAD+ 2'-phosphotransferase | ATP + NAD => NADP + ADP | cytosol | 2.7.1.23 | - | -
L-aspartate oxidase | O2 + L-Aspartate => H2O2 + H+ + Iminoaspartate | cytosol | 1.4.3.16 | - | -
quinolinate synthase | Glycerone-phosphate + Iminoaspartate => 2 H2O + Phosphate + H+ + Quinolinate | cytosol | 2.5.1.72 | - | -
2,3-Dimethylmalate hydro-lyase | 2,3-Dimethylmalate <=> H2O + Dimethylmaleic acid | cytosol | 4.2.1.85 | - | -